L-histidine degradation II in an organism or community that the file does not name
Subsystem of bin_207 (David-Lee86/min-com-choc), a genome-scale metabolic model of an organism or community that the file does not name. It holds 5 reactions and 7 genes.

- L-histidine → ammonium + urocanate in the cytosol. L-Histidine ammonia-lyase, encoded by bin_207_contig7_32282_33772_-.
- urocanate + H2O → 4-imidazolone-5-propanoate in the cytosol. 4,5-Dihydro-4-oxo-5-imidazolepropanoate hydro-lyase, encoded by bin_207_contig7_29291_31000_+.
- 4-imidazolone-5-propanoate + H2O → N-formimino-L-glutamate in the cytosol. 4-imidazolone-5-propanoate amidohydrolase, encoded by (bin_207_contig7_38549_38851_+) or (bin_207_contig7_37630_38466_+).
- H2O + N-formimino-L-glutamate → ammonium + N-formyl-L-glutamate in the cytosol. N-formimidoyl-L-glutamate iminohydrolase, encoded by bin_207_contig7_36105_37496_-.
- N-formyl-L-glutamate + H2O → L-glutamate + formate in the cytosol. N-formyl-L-glutamate amidohydrolase, encoded by (bin_207_contig7_35896_36108_-) or (bin_207_contig7_35306_35836_-).